One subsystem of L_lactis_310 (DriesClose/Validation-PaRMMoSaHN), a genome-scale metabolic model of an organism or community that the file does not name: 42 reactions and 9 genes.

1. (3R)-3-Hydroxybutanoyl-[acyl-carrier-protein] hydro-lyase, EC 4.2.1.59, 4.2.1.58, 4.2.1.60, 4.2.1.61
   (R)-3-Hydroxybutanoyl-[acyl-carrier protein] -> H2O + But-2-enoyl-[acyl-carrier protein]  (cytosol)
   Genes: MAHDIM_03190 or MAHDIM_04635

2. 3-hydroxyacyl-[acyl-carrier-protein] dehydratase (n-C4:0), EC 4.2.1.59, 4.2.1.58, 4.2.1.60, 4.2.1.61
   (R)-3-Hydroxyacyl-[acyl-carrier protein] <-> H2O + But-2-enoyl-[acyl-carrier protein]  (cytosol)
   Genes: MAHDIM_03190 or MAHDIM_04635

3. (3R)-3-Hydroxybutanoyl-[acyl-carrier-protein] hydro-lyase, EC 4.2.1.59, 4.2.1.58, 4.2.1.60, 4.2.1.61
   D-3-Hydroxyhexanoyl-[acp] <-> H2O + (2E)-Hexenoyl-[acp]  (cytosol)
   Genes: MAHDIM_03190 or MAHDIM_04390 or MAHDIM_04635

4. Hexanoyl-[acyl-carrier protein]:oxoacyl- and enoyl-reducing and thioester-hydrolysing), EC 1.3.1.10, 1.3.1.104, 1.3.1.39
   H+ + NADPH + (2E)-Hexenoyl-[acp] -> NADP + Hexanoyl-ACP  (cytosol)
   Genes: MAHDIM_03195 or MAHDIM_04390

5. hexanoyl-[acyl-carrier protein]:malonyl-[acyl-carrier-protein] C-acyltransferase (decarboxylating), EC 2.3.1.180
   H+ + Hexanoyl-ACP + Malonyl-acyl-carrierprotein- -> CO2 + 3-oxooctanoyl-acp + ACP  (cytosol)
   Genes: MAHDIM_04390 or MAHDIM_04605 or MAHDIM_04625

6. (3R)-3-Hydroxypalmitoyl-[acyl-carrier-protein] hydro-lyase, EC 4.2.1.59, 4.2.1.58, 4.2.1.60, 4.2.1.61
   R-3-hydroxypalmitoyl-acyl-carrierprotein- <-> H2O + (2E)-Hexadecenoyl-[acp]  (cytosol)
   Genes: MAHDIM_03190 or MAHDIM_04390 or MAHDIM_04635

7. trans hexadecenoyl-[acp] reductase (NADPH, B-specific), EC 1.3.1.10, 1.3.1.104, 1.3.1.39
   H+ + NADPH + (2E)-Hexadecenoyl-[acp] <-> NADP + Palmitoyl-ACP  (cytosol)
   Genes: MAHDIM_03195

8. 3-oxoacyl-[acyl-carrier-protein] synthase (n-C18:0), EC 2.3.1.179, 2.3.1.41
   H+ + Malonyl-acyl-carrierprotein- + Palmitoyl-ACP -> CO2 + ACP + 3-Oxooctadecanoyl-[acyl-carrier protein]  (cytosol)
   Genes: MAHDIM_04625

9. (3R)-3-Hydroxybutanoyl-[acyl-carrier-protein] hydro-lyase, EC 4.2.1.59, 4.2.1.58, 4.2.1.60, 4.2.1.61
   (R)-3-Hydroxydecanoyl-[acyl-carrier protein] <-> H2O + (2E)-Decenoyl-[acp]  (cytosol)
   Genes: MAHDIM_03190 or MAHDIM_04390 or MAHDIM_04635

10. (3R)-3-Hydroxybutanoyl-[acyl-carrier-protein] hydro-lyase, EC 4.2.1.59, 4.2.1.58, 4.2.1.60, 4.2.1.61
   (R)-3-Hydroxyoctanoyl-[acyl-carrier protein] -> H2O + (2E)-Octenoyl-[acp]  (cytosol)
   Genes: MAHDIM_03190 or MAHDIM_04390 or MAHDIM_04635

11. Octanoyl-[acyl-carrier protein]:malonyl-CoA C-acyltransferase(decarboxylating, oxoacyl- and enoyl-reducing and thioester-hydrolysing), EC 1.3.1.10, 1.3.1.104, 1.3.1.39
   H+ + NADPH + (2E)-Octenoyl-[acp] -> NADP + Octanoyl-ACP  (cytosol)
   Genes: MAHDIM_03195 or MAHDIM_04390

12. Octanoyl-[acyl-carrier protein]:malonyl-[acyl-carrier-protein] C-acyltransferase (decarboxylating), EC 2.3.1.180
   H+ + Octanoyl-ACP + Malonyl-acyl-carrierprotein- -> CO2 + 3-oxodecanoyl-acp + ACP  (cytosol)
   Genes: MAHDIM_04390 or MAHDIM_04605 or MAHDIM_04625

13. fatty-acyl-ACP hydrolase, EC 3.1.2.14
   H2O + Octanoyl-ACP -> H+ + ACP + octanoate  (cytosol)

14. (3R)-3-Hydroxypalmitoyl-[acyl-carrier-protein] hydro-lyase, EC 4.2.1.59, 4.2.1.58, 4.2.1.60, 4.2.1.61
   HMA <-> H2O + (2E)-Tetradecenoyl-[acp]  (cytosol)
   Genes: MAHDIM_03190 or MAHDIM_04390 or MAHDIM_04635

15. Tetradecanoyl-[acyl-carrier protein]:malonyl-[acyl-carrier-protein] C-acyltransferase (decarboxylating), EC 2.3.1.180
   H+ + Myristoyl-ACP + Malonyl-acyl-carrierprotein- -> CO2 + 3-oxohexadecanoyl-acp + ACP  (cytosol)
   Genes: MAHDIM_04390 or MAHDIM_04605 or MAHDIM_04625

16. butyryl-[acyl-carrier protein]:malonyl-[acyl-carrier-protein] C-acyltransferase (decarboxylating), EC 2.3.1.180
   H+ + Butyryl-ACP + Malonyl-acyl-carrierprotein- -> CO2 + 3-Oxohexanoyl-[acp] + ACP  (cytosol)
   Genes: MAHDIM_04390 or MAHDIM_04605 or MAHDIM_04625

17. Decanoyl-[acyl-carrier protein]:malonyl-[acyl-carrier-protein] C-acyltransferase (decarboxylating), EC 2.3.1.180
   H+ + Decanoyl-ACP + Malonyl-acyl-carrierprotein- -> CO2 + 3-oxododecanoyl-acp + ACP  (cytosol)
   Genes: MAHDIM_04390 or MAHDIM_04605 or MAHDIM_04625

18. Dodecanoyl-[acyl-carrier protein]: malonyl-CoA C-acyltransferase(decarboxylating, oxoacyl- and enoyl-reducing and thioester-hydrolysing), EC 1.3.1.10, 1.3.1.104, 1.3.1.39
   H+ + NADPH + (2E)-Dodecenoyl-[acp] -> NADP + Dodecanoyl-ACP  (cytosol)
   Genes: MAHDIM_03195 or MAHDIM_04390

19. dodecanoyl-[acyl-carrier-protein]:malonyl-[acyl-carrier-protein] C-acyltransferase (decarboxylating), EC 2.3.1.180
   H+ + Dodecanoyl-ACP + Malonyl-acyl-carrierprotein- -> CO2 + 3-oxotetradecanoyl-acp + ACP  (cytosol)
   Genes: MAHDIM_04390 or MAHDIM_04605 or MAHDIM_04625

20. Dodecanoyl-[acyl-carrier-protein] hydrolase, EC 3.1.2.21
   H2O + Dodecanoyl-ACP -> H+ + ACP + ddca  (cytosol)
   Genes: MAHDIM_00285 or MAHDIM_04885 or MAHDIM_05000

21. Acyl-[acyl-carrier protein]:NADP+ oxidoreductase (A-specific), EC 1.3.1.10, 1.3.1.104, 1.3.1.39
   H+ + NADPH + trans-2,3-Dehydroacyl-[acyl-carrier protein] -> NADP + Acyl-[acyl-carrier protein]  (cytosol)
   Genes: MAHDIM_03195

22. (3R)-3-Hydroxypalmitoyl-[acyl-carrier protein] hydro-lyase, EC 4.2.1.59, 4.2.1.58, 4.2.1.60, 4.2.1.61
   R-3-hydroxypalmitoyl-acyl-carrierprotein- <-> H2O + 2-Hexadecenoyl-[acyl-carrier protein]  (cytosol)
   Genes: MAHDIM_03190 or MAHDIM_04635

23. 3-hydroxyacyl-[acyl-carrier-protein] dehydratase (n-C12:1), EC 4.2.1.59, 4.2.1.58, 4.2.1.60, 4.2.1.61
   (R)-3-hydroxy-cis-dodec-5-enoyl-[acyl-carrier protein] -> H2O + trans-3-cis-5-dodecenoyl-[acyl-carrier protein]  (cytosol)
   Genes: MAHDIM_03190 or MAHDIM_04635

24. 3-hydroxyacyl-[acyl-carrier-protein] dehydratase (n-C14:1), EC 4.2.1.59, 4.2.1.58, 4.2.1.60, 4.2.1.61
   (R)-3-hydroxy-cis-myristol-7-eoyl-[acyl-carrier protein] -> H2O + trans-3-cis-7-myristoleoyl-[acyl-carrier protein]  (cytosol)
   Genes: MAHDIM_03190 or MAHDIM_04635

25. 3-hydroxyacyl-[acyl-carrier-protein] dehydratase (n-C16:1), EC 4.2.1.59, 4.2.1.58, 4.2.1.60, 4.2.1.61
   (R)-3-hydroxy-cis-palm-9-eoyl-[acyl-carrier protein] -> H2O + trans-3-cis-9-palmitoleoyl-[acyl-carrier protein]  (cytosol)
   Genes: MAHDIM_03190 or MAHDIM_04635

26. 3-hydroxyacyl-[acyl-carrier-protein] dehydratase (n-C18:0), EC 4.2.1.59, 4.2.1.58, 4.2.1.60, 4.2.1.61
   R-3-Hydroxyoctadecanoyl-acyl-carrierprotein- -> H2O + trans-octadec-2-enoyl-[acyl-carrier protein]  (cytosol)
   Genes: MAHDIM_03190 or MAHDIM_04635

27. 3-hydroxyacyl-[acyl-carrier-protein] dehydratase (n-C18:1), EC 4.2.1.59, 4.2.1.58, 4.2.1.60, 4.2.1.61
   (R)-3-hydroxy-cis-vacc-11-enoyl-[acyl-carrier protein] -> H2O + trans-3-cis-11-vacceoyl-[acyl-carrier protein]  (cytosol)
   Genes: MAHDIM_03190 or MAHDIM_04635

28. 3-oxoacyl-[acyl-carrier-protein] synthase (n-C12:1), EC 2.3.1.179, 2.3.1.41
   H+ + Malonyl-acyl-carrierprotein- + cis-dec-3-enoyl-[acyl-carrier protein] -> CO2 + ACP + 3-oxo-cis-dodec-5-enoyl-[acyl-carrier protein]  (cytosol)
   Genes: MAHDIM_04625

29. 3-oxoacyl-[acyl-carrier-protein] synthase (n-C14:1), EC 2.3.1.179, 2.3.1.41
   H+ + Malonyl-acyl-carrierprotein- + cis-dodec-5-enoyl-[acyl-carrier protein] -> CO2 + ACP + 3-oxo-cis-myristol-7-eoyl-[acyl-carrier protein]  (cytosol)
   Genes: MAHDIM_04625

30. 3-oxoacyl-[acyl-carrier-protein] synthase (n-C16:1), EC 2.3.1.179, 2.3.1.41
   H+ + Malonyl-acyl-carrierprotein- + Tetradecenoyl-ACP -> CO2 + ACP + 3-oxo-cis-palm-9-eoyl-[acyl-carrier protein]  (cytosol)
   Genes: MAHDIM_04625

31. 3-oxoacyl-[acyl-carrier-protein] synthase (n-C18:1), EC 2.3.1.179, 2.3.1.41
   H+ + Malonyl-acyl-carrierprotein- + Hexadecenoyl-ACP -> CO2 + ACP + 3-oxo-cis-vacc-11-enoyl-[acyl-carrier protein]  (cytosol)
   Genes: MAHDIM_04625

32. fatty-acyl-ACP hydrolase, EC 3.1.2.14
   H2O + Decanoyl-ACP -> H+ + ACP + Decanoate  (cytosol)

33. fatty-acyl-ACP hydrolase, EC 3.1.2.14
   H2O + Myristoyl-ACP -> H+ + ACP + Myristic acid  (cytosol)

34. fatty-acyl-ACP hydrolase, EC 3.1.2.14
   H2O + Octadecanoyl-ACP -> H+ + ACP + ocdca  (cytosol)

35. b-ketoacyl synthetase (Iso-C14:0), EC 2.3.1.179, 2.3.1.41
   12 H+ + 8 NADPH + 4 Malonyl-acyl-carrierprotein- + Iso-C6:0 ACP -> 4 H2O + 4 CO2 + 8 NADP + 4 ACP + Iso-C14:0 ACP  (cytosol)
   Genes: MAHDIM_04625

36. b-ketoacyl synthetase (Iso-C15:0), EC 2.3.1.179, 2.3.1.41
   12 H+ + 8 NADPH + 4 Malonyl-acyl-carrierprotein- + Iso-C7:0 ACP -> 4 H2O + 4 CO2 + 8 NADP + 4 ACP + iso-C15:0 ACP  (cytosol)
   Genes: MAHDIM_04625

37. b-ketoacyl synthetase (C15:0), EC 2.3.1.179, 2.3.1.41
   15 H+ + 10 NADPH + 5 Malonyl-acyl-carrierprotein- + Fatty Acid (n-C5:0 ACP) -> 5 H2O + 5 CO2 + 10 NADP + 5 ACP + pentadecanoyl-ACP (n-C15:0ACP)  (cytosol)
   Genes: MAHDIM_04625

38. b-ketoacyl synthetase (Iso-C16:0), EC 2.3.1.179, 2.3.1.41
   15 H+ + 10 NADPH + 5 Malonyl-acyl-carrierprotein- + Iso-C6:0 ACP -> 5 H2O + 5 CO2 + 10 NADP + 5 ACP + Iso-C16:0 ACP  (cytosol)
   Genes: MAHDIM_04625

39. b-ketoacyl synthetase (C17:0), EC 2.3.1.179, 2.3.1.41
   18 H+ + 12 NADPH + 6 Malonyl-acyl-carrierprotein- + Fatty Acid (n-C5:0 ACP) -> 6 H2O + 6 CO2 + 12 NADP + 6 ACP + heptadecanoyl-ACP (n-C17:0ACP)  (cytosol)
   Genes: MAHDIM_04625

40. MALONYL-ACPDECARBOX-RXN, EC 2.3.1.179, 2.3.1.41
   H+ + Malonyl-acyl-carrierprotein- -> CO2 + Acetyl-ACP  (cytosol)
   Genes: MAHDIM_04625

41. Acyl-[acyl-carrier-protein]:malonyl-[acyl-carrier-protein] C-acyltransferase (decarboxylating), EC 2.3.1.180
   H+ + Malonyl-acyl-carrierprotein- + Acetyl-ACP -> CO2 + Acetoacetyl-ACP + ACP  (cytosol)
   Genes: MAHDIM_04390 or MAHDIM_04605 or MAHDIM_04625

42. RXN-9548, EC 3.1.2.14
   H2O + Stearoyl-[acyl-carrier protein] -> H+ + ACP + ocdca  (cytosol)

Genes: MAHDIM_03190, MAHDIM_04635, MAHDIM_04390, MAHDIM_04605, MAHDIM_04625, MAHDIM_03195, MAHDIM_00285, MAHDIM_04885, MAHDIM_05000

Subsystem: tetradecanoate biosynthesis (mitochondria)